Starch and sucrose metabolism in an organism or community that the file does not name
Subsystem of lane821s003036_shovill (franciscozorrilla/soil_auxo), a genome-scale metabolic model of an organism or community that the file does not name. It holds 3 reactions and 4 genes.
The model file names no subsystems; reactions are grouped by the subsystem or pathway that their identifiers have in BiGG, VMH, KEGG or MetaCyc, so a group may be only a fragment of its pathway.

- Cellobiose + H2O <=> 2 D-Glucose in the cytosol. Beta-glucosidase (EC 3.2.1.21, 3.2.1.74), encoded by contig00001_863 or contig00002_1032.
- H2O + Maltose => 2 D-Glucose in the cytosol. Alpha glucosidase (EC 3.2.1.20), encoded by contig00001_84.
- Maltose + Phosphate => Beta D Glucose 1 phosphate + D-Glucose in the cytosol. Maltose phosphorylase (EC 2.4.1.8), encoded by contig00004_407.

Genes: contig00001_863, contig00002_1032, contig00001_84, contig00004_407